GCA_030296915.1 (dienerlab/2026_strain_course): ARGSYN-SUCC-PWY
Organism: an organism or community that the file does not name
5 reactions and 7 genes.

1. hydrogen-carbonate:L-glutamine amido-ligase (ADP-forming, carbamate-phosphorylating), EC 6.3.5.5
   H2O + 2 ATP + L-Glutamine + H2CO3 -> Phosphate + 2 H+ + 2 ADP + L-Glutamate + Carbamoylphosphate  (cytosol)
   Genes: (AP028031_1_161 or AP028031_1_1733) and AP028031_1_1734
   KEGG R00575; MetaNetX MNXR96485

2. N2-succinyl-L-ornithine:2-oxoglutarate 5-aminotransferase, EC 2.6.1.81
   2-Oxoglutarate + N2-Succinyl-L-ornithine <-> L-Glutamate + N-Succinyl-L-glutamate 5-semialdehyde  (cytosol)
   Genes: AP028031_1_1074 or AP028031_1_1431
   KEGG R04217; MetaNetX MNXR104477

3. L-Citrulline:L-aspartate ligase (AMP-forming), EC 6.3.4.5
   ATP + L-Aspartate + Citrulline -> PPi + 2 H+ + AMP + L-Argininosuccinate  (cytosol)
   Genes: AP028031_1_1070
   MetaNetX MNXR95949

4. 2-(Nomega-L-arginino)succinate arginine-lyase (fumarate-forming), EC 4.3.2.1
   L-Argininosuccinate <-> Fumarate + L-Arginine  (cytosol)
   Genes: AP028031_1_1064
   MetaNetX MNXR95948

5. rxn07456, EC 6.3.5.5
   NH3 + 2 ATP + H2CO3 -> Phosphate + 2 H+ + 2 ADP + Carbamoylphosphate  (cytosol)
   Genes: (AP028031_1_161 or AP028031_1_1733) and AP028031_1_1734
   KEGG R07641; MetaNetX MNXR96486

Genes: AP028031_1_161, AP028031_1_1733, AP028031_1_1734, AP028031_1_1064, AP028031_1_1070, AP028031_1_1074, AP028031_1_1431